One subsystem of Alcanivorax-pacificus (paromita98/RECONSTRUCTION-OF-GENOME-SCALE-METABOLIC-MODEL), a genome-scale metabolic model of Isoalcanivorax pacificus: 26 reactions.

1. Adenosine 5'-monophosphate phosphohydrolase, EC 3.1.3.5
   H2O + AMP => Phosphate + Adenosine  (cytosol)

2. Adenosine:phosphate alpha-D-ribosyltransferase, EC 2.4.2.1
   Phosphate + Adenosine <=> Adenine + Ribose 1-phosphate  (cytosol)

3. Deoxyadenosine:orthophosphate ribosyltransferase, EC 2.4.2.1
   Phosphate + Deoxyadenosine <=> Adenine + deoxyribose-1-phosphate  (cytosol)

4. Deoxyguanosine:orthophosphate ribosyltransferase, EC 2.4.2.1
   Phosphate + Deoxyguanosine <=> Guanine + deoxyribose-1-phosphate  (cytosol)

5. guanosine:phosphate alpha-D-ribosyltransferase, EC 2.4.2.1
   Phosphate + Guanosine <=> Ribose 1-phosphate + Guanine  (cytosol)

6. inosine:phosphate alpha-D-ribosyltransferase, EC 2.4.2.1
   Phosphate + Inosine <=> Ribose 1-phosphate + HYXN  (cytosol)

7. Deoxyinosine:orthophosphate ribosyltransferase, EC 2.4.2.1
   Phosphate + Deoxyinosine <=> HYXN + deoxyribose-1-phosphate  (cytosol)

8. deoxyuridine:orthophosphate 2-deoxy-D-ribosyltransferase, EC 2.4.2.1
   Phosphate + Deoxyuridine <=> Uracil + deoxyribose-1-phosphate  (cytosol)

9. purine-nucleoside:phosphate ribosyltransferase, EC 2.4.2.1
   Phosphate + Nebularine <=> Ribose 1-phosphate + Purine  (cytosol)

10. Cytidine-5'-monophosphate phosphohydrolase, EC 3.1.3.5
   H2O + CMP => Phosphate + Cytidine  (cytosol)

11. Uridine 5'-monophosphate phosphohydrolase, EC 3.1.3.5
   H2O + UMP => Phosphate + Uridine  (cytosol)

12. Inosine 5'-monophosphate phosphohydrolase, EC 3.1.3.5
   H2O + IMP => Phosphate + Inosine  (cytosol)

13. Guanosine 5'-monophosphate phosphohydrolase, EC 3.1.3.5
   H2O + GMP => Phosphate + Guanosine  (cytosol)

14. Thymidylate 5'-phosphohydrolase, EC 3.1.3.5
   H2O + dTMP => Phosphate + Thymidine  (cytosol)

15. 2'-Deoxycytidine 5'-monophosphate phosphohydrolase, EC 3.1.3.5
   H2O + dCMP => Phosphate + Deoxycytidine  (cytosol)

16. 2'-Deoxyguanosine 5'-monophosphate phosphohydrolase, EC 3.1.3.5
   H2O + dGMP => Phosphate + Deoxyguanosine  (cytosol)

17. 2'-Deoxyadenosine 5'-monophosphate phosphohydrolase, EC 3.1.3.5
   H2O + dAMP => Phosphate + Deoxyadenosine  (cytosol)

18. 2'-Deoxyuridine 5'-monophosphate phosphohydrolase, EC 3.1.3.5
   H2O + dUMP => Phosphate + Deoxyuridine  (cytosol)

19. Nicotinamide ribonucleotide phosphohydrolase, EC 3.1.3.5
   H2O + Nicotinamide ribonucleotide => Phosphate + N-Ribosylnicotinamide  (cytosol)

20. N-Ribosylnicotinamide:orthophosphate ribosyltransferase, EC 2.4.2.1
   Phosphate + N-Ribosylnicotinamide => H+ + Ribose 1-phosphate + Nicotinamide  (cytosol)

21. Xanthosine 5'-phosphate phosphohydrolase, EC 3.1.3.5
   H2O + XMP => Phosphate + Xanthosine  (cytosol)

22. Xanthosine:orthophosphate ribosyltransferase, EC 2.4.2.1
   Phosphate + Xanthosine => Ribose 1-phosphate + XAN  (cytosol)

23. Nicotinate D-ribonucleotide phosphohydrolase, EC 3.1.3.5
   H2O + Nicotinate ribonucleotide => Phosphate + Nicotinate D-ribonucleoside  (cytosol)

24. Nicotinate D-ribonucleoside:orthophosphate ribosyltransferase, EC 2.4.2.1
   Phosphate + Nicotinate D-ribonucleoside => H+ + Ribose 1-phosphate + Niacin  (cytosol)

25. 5'-ribonucleotide phosphohydrolase, EC 3.1.3.5
   H2O + 5'-Ribonucleotide => Phosphate + H+ + Ribonucleoside  (cytosol)

26. 5'-nucleotidase (dIMP), EC 3.1.3.5
   H2O + dIMP => Phosphate + Deoxyinosine  (cytosol)

Subsystem: guanosine nucleotides degradation III